One subsystem of Results_151012_glucose_0.25_iMM904_NADcorrected_1127_FTHFLm_g_m_n_c (tlawrence3/Tasmanian-Devil), a genome-scale metabolic model of Saccharomyces cerevisiae S288C: 7 reactions and 8 genes.
The model file names no subsystems; reactions are grouped by the subsystem or pathway that their identifiers have in BiGG, VMH, KEGG or MetaCyc, so a group may be only a fragment of its pathway.

reaction | equation | compartment | EC | gene rule | PMID
Glucose 6 phosphate isomerase | D Glucose 6 phosphate <=> beta D glucose 6 phosphate | cytosol | 5.1.3.15, 5.3.1.9 | PGI1 [YBR196C] | -
Ribose-5-phosphate isomerase | alpha D Ribose 5 phosphate <=> D Ribulose 5 phosphate | cytosol | 5.3.1.6 | RKI1 [YOR095C] | -
Ribulose 5-phosphate 3-epimerase | D Ribulose 5 phosphate <=> D Xylulose 5 phosphate | cytosol | 5.1.3.1 | RPE1 [YJL121C] | -
Transketolase | alpha D Ribose 5 phosphate + D Xylulose 5 phosphate <=> Glyceraldehyde 3 phosphate + Sedoheptulose 7 phosphate | cytosol | 2.2.1.1 | TKL2 [YBR117C] or TKL1 [YPR074C] | -
Transketolase | D Erythrose 4 phosphate + D Xylulose 5 phosphate <=> D Fructose 6 phosphate + Glyceraldehyde 3 phosphate | cytosol | 2.2.1.1 | TKL1 [YPR074C] or TKL2 [YBR117C] | -
Phosphofructokinase (s7p) | Sedoheptulose 7 phosphate => Sedoheptulose 1 7 bisphosphate | cytosol | 2.7.1, 2.7.1.11 | PFK1 [YGR240C] and PFK2 [YMR205C] | -
Sedoheptulose 1,7-bisphosphate D-glyceraldehyde-3-phosphate-lyase | Sedoheptulose 1 7 bisphosphate <=> Dihydroxyacetone_phosphate + D Erythrose 4 phosphate | cytosol | 4.1.2, 4.1.2.13 | FBA1 [YKL060C] | -

Genes: FBA1, PGI1, PFK1, PFK2, RPE1, RKI1, TKL2, TKL1

Subsystem: Pentose phosphate pathway